One subsystem of Lactobacillus delbrueckii subsp. lactis strain CNRZ333 (Tjmoutinho/Lactobacillus), a genome-scale metabolic model of Lactobacillus delbrueckii subsp. lactis: 7 reactions and 9 genes.
The model file names no subsystems; reactions are grouped by the subsystem or pathway that their identifiers have in BiGG, VMH, KEGG or MetaCyc, so a group may be only a fragment of its pathway.

- ATP + L-Fucose <=> ADP + H+ + L-Fucose 1-phosphate in the cytosol. ATP:6-deoxy-L-galactose 1-phosphotransferase (EC 2.7.1.52), encoded by 29397_._9_._peg_._942.
- ATP + D-Fructose <=> ADP + H+ + D-fructose-1-phosphate in the cytosol. ATP:D-fructose 1-phosphotransferase (EC 2.7.1.3), encoded by 29397_._9_._peg_._1083.
- ATP + D-fructose-1-phosphate <=> ADP + H+ + D-fructose-1,6-bisphosphate in the cytosol. ATP:D-fructose-1-phosphate 6-phosphotransferase (EC 2.7.1.56), encoded by (29397_._9_._peg_._1862 and 29397_._9_._peg_._942) or 29397_._9_._peg_._1849.
- D-fructose-1-phosphate <=> Glycerone-phosphate + D-Glyceraldehyde in the cytosol. D-Fructose 1-phosphate D-glyceraldehyde-3-phosphate-lyase (EC 4.1.2.13), encoded by 29397_._9_._peg_._1603.
- L-Rhamnulose 1-phosphate <=> Glycerone-phosphate + L-Lactaldehyde in the cytosol. L-Rhamnulose-1-phosphate lactaldehyde-lyase (EC 4.1.2.19), encoded by 29397_._9_._peg_._1757.
- ATP + D-Glyceraldehyde <=> ADP + H+ + Glyceraldehyde3-phosphate in the cytosol. ATP:D-glyceraldehyde 3-phosphotransferase (EC 2.7.1.28), encoded by 29397_._9_._peg_._603 or 29397_._9_._peg_._604.
- D-mannose-6-phosphate <=> D-Mannose1-phosphate in the cytosol. D-Mannose 6-phosphate 1,6-phosphomutase (EC 5.4.2.8), encoded by 29397_._9_._peg_._1836.

Subsystem: Fructose and mannose metabolism